A KEGG organism pathway
Organism: Ruegeria sp. TM1040 (Prokaryotes > Bacteria > Alphaproteobacteria > Ruegeria) (part 9 of 9)
Derived from the reference map by orthology, which does not show that the pathway is active here.

## Further reactions
* Mannitol <=> D-Fructose. Mannitol + NAD+ <=> D-Fructose + NADH + H+ (R00868, EC 1.1.1.67). Catalysed by mannitol 2-dehydrogenase: TM1040_0426.
* D-Sorbitol <=> D-Fructose. D-Sorbitol + NAD+ <=> D-Fructose + NADH + H+ (R00875, EC 1.1.1.-). Catalysed by galactitol 2-dehydrogenase / sorbitol dehydrogenase: TM1040_0427.
* D-Ribose <=> D-Ribose 5-phosphate. ATP + D-Ribose <=> ADP + D-Ribose 5-phosphate (R01051, EC 2.7.1.15). Catalysed by ribokinase: TM1040_2878.
* O-Acetyl-L-homoserine <=> L-Homocysteine. O-Acetyl-L-homoserine + Hydrogen sulfide <=> L-Homocysteine + Acetate (R01287, EC 2.5.1.49). Catalysed by O-acetylhomoserine (thiol)-lyase: TM1040_0585.
* Acyl-[acyl-carrier protein] <=> trans-2,3-Dehydroacyl-[acyl-carrier protein]. Acyl-[acyl-carrier protein] + NADP+ <=> trans-2,3-Dehydroacyl-[acyl-carrier protein] + NADPH + H+ (R01404, EC 1.3.1.10). Catalysed by enoyl-[acyl-carrier protein] reductase I: TM1040_0180, TM1040_1147.
* 5-Methylcytosine <=> Thymine. 5-Methylcytosine + H2O <=> Thymine + Ammonia (R01411, EC 3.5.4.1). Catalysed by cytosine/creatinine deaminase: TM1040_3052.
* D-Xylose <=> D-Xylulose (R01432, EC 5.3.1.5). Catalysed by xylose isomerase: TM1040_0029.
* Cob(I)alamin <=> Cobamide coenzyme. ATP + Cob(I)alamin <=> Triphosphate + Cobamide coenzyme (R01492, EC 2.5.1.17). Catalysed by cob(I)alamin adenosyltransferase: TM1040_2428; cob(I)alamin adenosyltransferase: TM1040_2207.
* Deoxycytidine <=> dCMP. dCMP + H2O <=> Deoxycytidine + Orthophosphate (R01664, EC 3.1.3.5, 3.1.3.89). Catalysed by 5'/3'-nucleotidase: TM1040_1791; 5'-nucleotidase: TM1040_2836; 5'-nucleotidase / UDP-sugar diphosphatase: TM1040_1548.
* Pyridoxal <=> Pyridoxamine. Pyridoxamine + H2O + Oxygen <=> Pyridoxal + Ammonia + Hydrogen peroxide (R01710, EC 1.4.3.5). Catalysed by pyridoxamine 5'-phosphate oxidase: TM1040_1148.
* Pyridoxal <=> Pyridoxine. Pyridoxine + Oxygen <=> Pyridoxal + Hydrogen peroxide (R01711, EC 1.4.3.5). Catalysed by pyridoxamine 5'-phosphate oxidase: TM1040_1148.
* (R)-S-Lactoylglutathione <=> (R)-Lactate. (R)-S-Lactoylglutathione + H2O <=> Glutathione + (R)-Lactate (R01736, EC 3.1.2.6). Catalysed by hydroxyacylglutathione hydrolase: TM1040_2091.
* O-Acetyl-L-homoserine <=> L-Homoserine. Acetyl-CoA + L-Homoserine <=> CoA + O-Acetyl-L-homoserine (R01776, EC 2.3.1.31). Catalysed by homoserine O-succinyltransferase/O-acetyltransferase: TM1040_1379.
* D-Glucosamine <=> D-Glucosamine 6-phosphate. ATP + D-Glucosamine <=> ADP + D-Glucosamine 6-phosphate (R01961, EC 2.7.1.8). Catalysed by glucosamine kinase: TM1040_3151.
* O-Acetyl-L-homoserine <=> L-Homocysteine. O-Acetyl-L-homoserine + Thiosulfate + Thioredoxin + H+ <=> L-Homocysteine + Sulfite + Thioredoxin disulfide + Acetate (R02026). Catalysed by O-acetylhomoserine (thiol)-lyase: TM1040_0585.
* Imidazole-4-acetaldehyde <=> Imidazole-4-acetate. Imidazole-4-acetaldehyde + NAD+ + H2O <=> Imidazole-4-acetate + NADH + H+ (R04065, EC 1.2.1.3). Catalysed by aldehyde dehydrogenase (NAD+): TM1040_0074, TM1040_0096, TM1040_0847, TM1040_3321.
* Nicotinamide-beta-riboside <=> Nicotinamide. Nicotinamide-beta-riboside + Orthophosphate <=> Nicotinamide + alpha-D-Ribose 1-phosphate (R02294, EC 2.4.2.1). Catalysed by purine-nucleoside phosphorylase: TM1040_3108.
* Nicotinamide-beta-riboside <=> Nicotinamide D-ribonucleotide. Nicotinamide D-ribonucleotide + H2O <=> Nicotinamide-beta-riboside + Orthophosphate (R02323, EC 3.1.3.5). Catalysed by 5'/3'-nucleotidase: TM1040_1791; 5'-nucleotidase / UDP-sugar diphosphatase: TM1040_1548.
* Nicotinamide D-ribonucleotide <=> NAD+. NAD+ + H2O <=> AMP + Nicotinamide D-ribonucleotide (R00103, EC 3.6.1.22, 3.6.1.9). Catalysed by NAD+ diphosphatase: TM1040_0170; nucleoside triphosphate diphosphatase: TM1040_0936.
* Nicotinamide D-ribonucleotide <=> NAD+. ATP + Nicotinamide D-ribonucleotide <=> Diphosphate + NAD+ (R00137, EC 2.7.7.18). Catalysed by nicotinate-nucleotide adenylyltransferase: TM1040_2258.
* Nicotinamide D-ribonucleotide <=> Nicotinate D-ribonucleotide. Nicotinamide D-ribonucleotide + H2O <=> Nicotinate D-ribonucleotide + Ammonia (R02322, EC 3.5.1.42). Catalysed by nicotinamide-nucleotide amidase: TM1040_1366.
* 2,4-Diketo-3-deoxy-L-fuconate <=> (S)-Lactate. 2,4-Diketo-3-deoxy-L-fuconate + H2O <=> (S)-Lactate + Pyruvate (R10691, EC 3.7.1.26). Catalysed by 2,4-didehydro-3-deoxy-L-rhamnonate hydrolase: TM1040_3392.
* Deoxycytidine <=> Deoxyuridine. Deoxycytidine + H2O <=> Deoxyuridine + Ammonia (R02485, EC 3.5.4.5). Catalysed by cytidine deaminase: TM1040_1572.
* Deoxyuridine <=> dUMP. ATP + Deoxyuridine <=> ADP + dUMP (R02099, EC 2.7.1.21). Catalysed by thymidine kinase: TM1040_0626.
* Deoxyuridine <=> dUMP. dUMP + H2O <=> Deoxyuridine + Orthophosphate (R02102, EC 3.1.3.5, 3.1.3.89). Catalysed by 5'/3'-nucleotidase: TM1040_1791; 5'-nucleotidase: TM1040_2836; 5'-nucleotidase / UDP-sugar diphosphatase: TM1040_1548.
* Deoxyuridine <=> Uracil. Deoxyuridine + Orthophosphate <=> Uracil + 2-Deoxy-D-ribose 1-phosphate (R02484, EC 2.4.2.4, 2.4.2.1). Catalysed by thymidine phosphorylase: TM1040_1571; purine-nucleoside phosphorylase: TM1040_3108.
* (R)-Lactaldehyde <=> Methylglyoxal. (R)-Lactaldehyde + NAD+ <=> Methylglyoxal + NADH + H+ (R02527, EC 1.1.1.79). Catalysed by glyoxylate/hydroxypyruvate reductase: TM1040_0466.
* (R)-S-Lactoylglutathione <=> Methylglyoxal. (R)-S-Lactoylglutathione <=> Glutathione + Methylglyoxal (R02530, EC 4.4.1.5). Catalysed by lactoylglutathione lyase: TM1040_1730, TM1040_1863, TM1040_2289, TM1040_3164.
* beta-D-Fructose 6-phosphate <=> alpha-D-Glucose 6-phosphate. alpha-D-Glucose 6-phosphate <=> beta-D-Fructose 6-phosphate (R02740, EC 5.3.1.9). Catalysed by glucose-6-phosphate isomerase: TM1040_0378.
* 2-Deoxy-D-ribose 1-phosphate <=> 2-Deoxy-D-ribose 5-phosphate (R02749, EC 5.4.2.7). Catalysed by phosphopentomutase: TM1040_1570.
* 2-Deoxy-D-ribose 5-phosphate <=> D-Glyceraldehyde 3-phosphate. 2-Deoxy-D-ribose 5-phosphate <=> D-Glyceraldehyde 3-phosphate + Acetaldehyde (R01066, EC 4.1.2.4). Catalysed by deoxyribose-phosphate aldolase: TM1040_0097.
* 2-Deoxy-D-ribose 5-phosphate <=> Deoxyribose. 2-Deoxy-D-ribose 5-phosphate + ADP <=> Deoxyribose + ATP (R02750, EC 2.7.1.15). Catalysed by ribokinase: TM1040_2878.
* 3-Oxoacyl-[acyl-carrier protein] <=> (3R)-3-Hydroxyacyl-[acyl-carrier protein]. (3R)-3-Hydroxyacyl-[acyl-carrier protein] + NADP+ <=> 3-Oxoacyl-[acyl-carrier protein] + NADPH + H+ (R02767, EC 1.1.1.100). Catalysed by 3-oxoacyl-[acyl-carrier protein] reductase: TM1040_1004, TM1040_1051, TM1040_1803.
* (3R)-3-Hydroxyacyl-[acyl-carrier protein] <=> trans-2,3-Dehydroacyl-[acyl-carrier protein]. (3R)-3-Hydroxyacyl-[acyl-carrier protein] <=> trans-2,3-Dehydroacyl-[acyl-carrier protein] + H2O (R10208, EC 4.2.1.59). Catalysed by 3-hydroxyacyl-[acyl-carrier protein] dehydratase / trans-2-decenoyl-[acyl-carrier protein] isomerase: TM1040_0182; 3-hydroxyacyl-[acyl-carrier-protein] dehydratase: TM1040_1405.
* UDP-N-acetylmuramoyl-L-alanine <=> UDP-N-acetylmuramoyl-L-alanyl-D-glutamate. ATP + UDP-N-acetylmuramoyl-L-alanine + D-Glutamate <=> ADP + Orthophosphate + UDP-N-acetylmuramoyl-L-alanyl-D-glutamate (R02783, EC 6.3.2.9). Catalysed by UDP-N-acetylmuramoylalanine--D-glutamate ligase: TM1040_0679.
* UDP-N-acetylmuramoyl-L-alanyl-gamma-D-glutamyl-L-lysine <=> UDPMurNAc(oyl-L-Ala-D-gamma-Glu-L-Lys-D-Ala-D-Ala). ATP + UDP-N-acetylmuramoyl-L-alanyl-gamma-D-glutamyl-L-lysine + D-Alanyl-D-alanine <=> ADP + Orthophosphate + UDPMurNAc(oyl-L-Ala-D-gamma-Glu-L-Lys-D-Ala-D-Ala) (R04573, EC 6.3.2.10). Catalysed by UDP-N-acetylmuramoyl-tripeptide--D-alanyl-D-alanine ligase: TM1040_2019.
* UDPMurNAc(oyl-L-Ala-D-gamma-Glu-L-Lys-D-Ala-D-Ala) <=> MurAc(oyl-L-Ala-D-gamma-Glu-L-Lys-D-Ala-D-Ala)-diphospho-undecaprenol. UDPMurNAc(oyl-L-Ala-D-gamma-Glu-L-Lys-D-Ala-D-Ala) + di-trans,poly-cis-Undecaprenyl phosphate <=> UMP + MurAc(oyl-L-Ala-D-gamma-Glu-L-Lys-D-Ala-D-Ala)-diphospho-undecaprenol (R05629, EC 2.7.8.13). Catalysed by phospho-N-acetylmuramoyl-pentapeptide-transferase: TM1040_2020.
* MurAc(oyl-L-Ala-D-gamma-Glu-L-Lys-D-Ala-D-Ala)-diphospho-undecaprenol <=> Undecaprenyl-diphospho-N-acetylmuramoyl-(N-acetylglucosamine)-L-alanyl-gamma-D-glutamyl-L-lysyl-D-alanyl-D-alanine. MurAc(oyl-L-Ala-D-gamma-Glu-L-Lys-D-Ala-D-Ala)-diphospho-undecaprenol + UDP-N-acetyl-alpha-D-glucosamine <=> Undecaprenyl-diphospho-N-acetylmuramoyl-(N-acetylglucosamine)-L-alanyl-gamma-D-glutamyl-L-lysyl-D-alanyl-D-alanine + UDP (R05662, EC 2.4.1.227). Catalysed by UDP-N-acetylglucosamine--N-acetylmuramyl-(pentapeptide) pyrophosphoryl-undecaprenol N-acetylglucosamine transferase: TM1040_0682.
* XTP <=> Xanthosine 5'-phosphate. XTP + H2O <=> Xanthosine 5'-phosphate + Diphosphate (R02720, EC 3.6.1.66). Catalysed by XTP/dITP diphosphohydrolase: TM1040_2871.
* Pantetheine <=> Pantetheine 4'-phosphate. ATP + Pantetheine <=> ADP + Pantetheine 4'-phosphate (R02971, EC 2.7.1.33). Catalysed by type III pantothenate kinase: TM1040_0762.
* UDP-N-acetylmuramoyl-L-alanine <=> UDP-N-acetylmuramate. ATP + UDP-N-acetylmuramate + L-Alanine <=> ADP + Orthophosphate + UDP-N-acetylmuramoyl-L-alanine (R03193, EC 6.3.2.8). Catalysed by UDP-N-acetylmuramate--alanine ligase: TM1040_0683.
* 4-Trimethylammoniobutanal <=> 4-Trimethylammoniobutanoate. 4-Trimethylammoniobutanal + NAD+ + H2O <=> 4-Trimethylammoniobutanoate + NADH + H+ (R03283, EC 1.2.1.3). Catalysed by aldehyde dehydrogenase (NAD+): TM1040_0074, TM1040_0096, TM1040_0847, TM1040_3321.
* 4-Trimethylammoniobutanoate <=> Carnitine. 4-Trimethylammoniobutanoate + 2-Oxoglutarate + Oxygen <=> Carnitine + Succinate + CO2 (R02397, EC 1.14.11.1). Catalysed by gamma-butyrobetaine dioxygenase: TM1040_0052, TM1040_2006.
* 2-Carboxy-2,5-dihydro-5-oxofuran-2-acetate <=> 3-Carboxy-cis,cis-muconate (R03307, EC 5.5.1.2). Catalysed by 3-carboxy-cis,cis-muconate cycloisomerase: TM1040_0555.
* 3-Carboxy-cis,cis-muconate <=> 3,4-Dihydroxybenzoate. 3,4-Dihydroxybenzoate + Oxygen <=> 3-Carboxy-cis,cis-muconate (R01631, EC 1.13.11.3). Catalysed by protocatechuate 3,4-dioxygenase, alpha subunit: TM1040_0557; protocatechuate 3,4-dioxygenase, beta subunit: TM1040_0558.
* 2-Carboxy-2,5-dihydro-5-oxofuran-2-acetate <=> 2-Oxo-2,3-dihydrofuran-5-acetate. 2-Carboxy-2,5-dihydro-5-oxofuran-2-acetate <=> 2-Oxo-2,3-dihydrofuran-5-acetate + CO2 (R03470, EC 4.1.1.44). Catalysed by 4-carboxymuconolactone decarboxylase: pcaC (TM1040_0559), TM1040_0755.
* 2',3'-Cyclic AMP <=> 3'-AMP. 2',3'-Cyclic AMP + H2O <=> 3'-AMP (R03537, EC 3.1.4.16). Catalysed by 2',3'-cyclic-nucleotide 2'-phosphodiesterase / 3'-nucleotidase: TM1040_0169, TM1040_1036; 2',3'-cyclic-nucleotide 2'-phosphodiesterase: TM1040_1901.
* 3'-AMP <=> Adenosine. 3'-AMP + H2O <=> Adenosine + Orthophosphate (R01562, EC 3.1.3.6). Catalysed by 2',3'-cyclic-nucleotide 2'-phosphodiesterase / 3'-nucleotidase: TM1040_0169, TM1040_1036; 5'/3'-nucleotidase: TM1040_1791.
* 2',3'-Cyclic UMP <=> 3'-UMP. 2',3'-Cyclic UMP + H2O <=> 3'-UMP (R03538, EC 3.1.4.16). Catalysed by 2',3'-cyclic-nucleotide 2'-phosphodiesterase / 3'-nucleotidase: TM1040_0169, TM1040_1036; 2',3'-cyclic-nucleotide 2'-phosphodiesterase: TM1040_1901.
* 3'-UMP <=> Uridine. 3'-UMP + H2O <=> Uridine + Orthophosphate (R01877, EC 3.1.3.6). Catalysed by 2',3'-cyclic-nucleotide 2'-phosphodiesterase / 3'-nucleotidase: TM1040_0169, TM1040_1036; 5'/3'-nucleotidase: TM1040_1791.
* Carbamate <=> Carbamoyl phosphate. ATP + Carbamate <=> ADP + Carbamoyl phosphate (R01395, EC 6.3.5.5). Catalysed by carbamoyl-phosphate synthase large subunit: TM1040_0632; carbamoyl-phosphate synthase small subunit: TM1040_2294.
* D-Allose 6-phosphate <=> D-Allulose 6-phosphate (R09030, EC 5.3.1.6). Catalysed by ribose 5-phosphate isomerase B: TM1040_2314.
* L-Selenocysteine <=> L-Alanine + Hydrogen selenide. L-Selenocysteine + Reduced acceptor <=> Hydrogen selenide + L-Alanine + Acceptor (R03599, EC 4.4.1.16). Catalysed by cysteine desulfurase / selenocysteine lyase: TM1040_1249.
* Hydrogen selenide <=> Selenophosphoric acid. ATP + Hydrogen selenide + H2O <=> AMP + Selenophosphoric acid + Orthophosphate (R03595, EC 2.7.9.3). Catalysed by selenide, water dikinase: TM1040_1544.
* 2-Dehydro-3-deoxy-L-fuconate <=> L-Fuconate. L-Fuconate <=> 2-Dehydro-3-deoxy-L-fuconate + H2O (R03688, EC 4.2.1.68). Catalysed by L-fuconate dehydratase: TM1040_3391.
* Phylloquinone <=> Phylloquinol. Phylloquinone + NADH + H+ <=> Phylloquinol + NAD+ (R03816, EC 1.6.5.2). Catalysed by NAD(P)H dehydrogenase (quinone): TM1040_3284.
* Glutaminyl-tRNA <=> L-Glutamyl-tRNA(Gln). Glutaminyl-tRNA + L-Glutamate + Orthophosphate + ADP <=> L-Glutamyl-tRNA(Gln) + L-Glutamine + ATP + H2O (R03905, EC 6.3.5.7). Catalysed by aspartyl-tRNA(Asn)/glutamyl-tRNA(Gln) amidotransferase subunit A: TM1040_0058, TM1040_0327, TM1040_1918; aspartyl-tRNA(Asn)/glutamyl-tRNA(Gln) amidotransferase subunit B: TM1040_0701; aspartyl-tRNA(Asn)/glutamyl-tRNA(Gln) amidotransferase subunit C: TM1040_1919.
* 2',3'-Cyclic CMP <=> 3'-CMP. 2',3'-Cyclic CMP + H2O <=> 3'-CMP (R03929, EC 3.1.4.16). Catalysed by 2',3'-cyclic-nucleotide 2'-phosphodiesterase / 3'-nucleotidase: TM1040_0169, TM1040_1036; 2',3'-cyclic-nucleotide 2'-phosphodiesterase: TM1040_1901.
* 3'-CMP <=> Cytidine. 3'-CMP + H2O <=> Cytidine + Orthophosphate (R02370, EC 3.1.3.6). Catalysed by 2',3'-cyclic-nucleotide 2'-phosphodiesterase / 3'-nucleotidase: TM1040_0169, TM1040_1036; 5'/3'-nucleotidase: TM1040_1791.
* 3-Hydroxyisovaleryl-CoA <=> 3-Methylcrotonyl-CoA. 3-Hydroxyisovaleryl-CoA <=> 3-Methylcrotonyl-CoA + H2O (R04137, EC 4.2.1.17). Catalysed by 3-hydroxyacyl-CoA dehydrogenase / enoyl-CoA hydratase / 3-hydroxybutyryl-CoA epimerase: TM1040_1562.
* Globoside <=> alpha-D-Galactosyl-(1->4)-beta-D-galactosyl-(1->4)-beta-D-glucosyl-(1<->1)-ceramide. alpha-D-Galactosyl-(1->4)-beta-D-galactosyl-(1->4)-beta-D-glucosyl-(1<->1)-ceramide + N-Acetyl-D-galactosamine <=> Globoside + H2O (R04184, EC 3.2.1.52). Catalysed by hexosaminidase: TM1040_2739.
* alpha-D-Galactosyl-(1->4)-beta-D-galactosyl-(1->4)-beta-D-glucosyl-(1<->1)-ceramide <=> Lactosylceramide. alpha-D-Galactosyl-(1->4)-beta-D-galactosyl-(1->4)-beta-D-glucosyl-(1<->1)-ceramide + H2O <=> D-Galactose + Lactosylceramide (R03618, EC 3.2.1.22). Catalysed by alpha-galactosidase: TM1040_3486.
* (2S,3S)-3-Hydroxy-2-methylbutanoyl-CoA <=> 2-Methylacetoacetyl-CoA. (2S,3S)-3-Hydroxy-2-methylbutanoyl-CoA + NAD+ <=> 2-Methylacetoacetyl-CoA + NADH + H+ (R04203, EC 1.1.1.35). Catalysed by 3-hydroxyacyl-CoA dehydrogenase / enoyl-CoA hydratase / 3-hydroxybutyryl-CoA epimerase: TM1040_1562.
* (2S,3S)-3-Hydroxy-2-methylbutanoyl-CoA <=> 2-Methylbut-2-enoyl-CoA. (2S,3S)-3-Hydroxy-2-methylbutanoyl-CoA <=> 2-Methylbut-2-enoyl-CoA + H2O (R04204, EC 4.2.1.17). Catalysed by 3-hydroxyacyl-CoA dehydrogenase / enoyl-CoA hydratase / 3-hydroxybutyryl-CoA epimerase: TM1040_1562.
* 2-Methylbut-2-enoyl-CoA <=> (S)-2-Methylbutanoyl-CoA. (S)-2-Methylbutanoyl-CoA + Acceptor <=> 2-Methylbut-2-enoyl-CoA + Reduced acceptor (R03172, EC 1.3.8.7). Catalysed by acyl-CoA dehydrogenase: TM1040_2796.
* trans-3-Hydroxy-L-proline <=> 1-Pyrroline-2-carboxylate. trans-3-Hydroxy-L-proline <=> 1-Pyrroline-2-carboxylate + H2O (R04374, EC 4.2.1.77). Catalysed by trans-L-3-hydroxyproline dehydratase: TM1040_3201.
* N-Acetyl-D-galactosaminyl-(N-acetylneuraminyl)-D-galactosyl-D-glucosylceramide <=> GM3. N-Acetyl-D-galactosaminyl-(N-acetylneuraminyl)-D-galactosyl-D-glucosylceramide + H2O <=> GM3 + N-Acetyl-D-galactosamine (R04586, EC 3.2.1.52). Catalysed by hexosaminidase: TM1040_2739.
* 3-(3-Hydroxyphenyl)propanoic acid <=> 3-(2,3-Dihydroxyphenyl)propanoate. 3-(3-Hydroxyphenyl)propanoic acid + Oxygen + NADH + H+ <=> 3-(2,3-Dihydroxyphenyl)propanoate + H2O + NAD+ (R06786, EC 1.14.13.127). Catalysed by 3-(3-hydroxy-phenyl)propionate hydroxylase: TM1040_2624.
* Phenylpropanoate <=> cis-3-(Carboxy-ethyl)-3,5-cyclo-hexadiene-1,2-diol. Phenylpropanoate + Oxygen + NADH + H+ <=> cis-3-(Carboxy-ethyl)-3,5-cyclo-hexadiene-1,2-diol + NAD+ (R06782, EC 1.14.12.19). Catalysed by 3-phenylpropionate/trans-cinnamate dioxygenase ferredoxin reductase component: TM1040_2471.
* 5-Hydroxyindoleacetaldehyde <=> 5-Hydroxyindoleacetate. 5-Hydroxyindoleacetaldehyde + NAD+ + H2O <=> 5-Hydroxyindoleacetate + H+ + NADH (R04903, EC 1.2.1.3). Catalysed by aldehyde dehydrogenase (NAD+): TM1040_0074, TM1040_0096, TM1040_0847, TM1040_3321.
* 5-Hydroxykynurenamine <=> 5-Hydroxykynurenine. 5-Hydroxykynurenamine + CO2 <=> 5-Hydroxykynurenine (R04909, EC 4.1.1.28). Catalysed by aromatic-L-amino-acid/L-tryptophan decarboxylase: TM1040_3466.
* L-Selenocystathionine <=> Selenohomocysteine. L-Selenocystathionine + H2O <=> Selenohomocysteine + Ammonia + Pyruvate (R04941, EC 4.4.1.13). Catalysed by cysteine-S-conjugate beta-lyase: aminotransferase.
* Selenohomocysteine <=> L-Selenomethionine. Selenohomocysteine + 5-Methyltetrahydropteroyltri-L-glutamate <=> L-Selenomethionine + Tetrahydropteroyltri-L-glutamate (R09365, EC 2.1.1.13). Catalysed by 5-methyltetrahydrofolate--homocysteine methyltransferase: TM1040_1186, TM1040_1468, TM1040_3617, TM1040_3618.
* L-Selenomethionine <=> Methaneselenol. L-Selenomethionine + H2O <=> Methaneselenol + Ammonia + 2-Oxobutanoate (R04770, EC 4.4.1.11). Catalysed by methionine-gamma-lyase: TM1040_2737.
* L-Selenomethionine <=> Selenomethionyl-tRNA(Met). ATP + L-Selenomethionine + tRNA(Met) <=> AMP + Diphosphate + Selenomethionyl-tRNA(Met) (R04773, EC 6.1.1.10). Catalysed by methionyl-tRNA synthetase: TM1040_2197.
* D-Urobilinogen <=> Bilirubin beta-diglucuronide. Bilirubin beta-diglucuronide + 2 H2O + 3 Reduced acceptor <=> D-Urobilinogen + 2 D-Glucuronate + 3 Acceptor (R04979, EC 3.2.1.31). Catalysed by beta-glucuronidase: TM1040_3871.
* GA2 <=> Lactosylceramide. GA2 + H2O <=> Lactosylceramide + N-Acetyl-D-galactosamine (R03492, EC 3.2.1.52). Catalysed by hexosaminidase: TM1040_2739.
* 2',3'-Cyclic GMP <=> Guanosine 3'-phosphate. 2',3'-Cyclic GMP + H2O <=> Guanosine 3'-phosphate (R05135, EC 3.1.4.16). Catalysed by 2',3'-cyclic-nucleotide 2'-phosphodiesterase / 3'-nucleotidase: TM1040_0169, TM1040_1036; 2',3'-cyclic-nucleotide 2'-phosphodiesterase: TM1040_1901.
* Guanosine 3'-phosphate <=> Guanosine. Guanosine 3'-phosphate + H2O <=> Guanosine + Orthophosphate (R02148, EC 3.1.3.6). Catalysed by 2',3'-cyclic-nucleotide 2'-phosphodiesterase / 3'-nucleotidase: TM1040_0169, TM1040_1036; 5'/3'-nucleotidase: TM1040_1791.
* trans-3-Chloroacrylic acid <=> trans-3-Chloroallyl aldehyde. trans-3-Chloroallyl aldehyde + H2O <=> trans-3-Chloroacrylic acid + 2 H+ (R05237, EC 1.2.1.3). Catalysed by aldehyde dehydrogenase (NAD+): TM1040_0074, TM1040_0096, TM1040_0847, TM1040_3321.
* trans-3-Chloroallyl aldehyde <=> trans-3-Chloro-2-propene-1-ol. trans-3-Chloro-2-propene-1-ol + NAD+ <=> trans-3-Chloroallyl aldehyde + NADH + H+ (R05233, EC 1.1.1.1). Catalysed by S-(hydroxymethyl)glutathione dehydrogenase / alcohol dehydrogenase: TM1040_0536, TM1040_3672; alcohol dehydrogenase, propanol-preferring: TM1040_0040.
* cis-3-Chloroacrylic acid <=> cis-3-Chloroallyl aldehyde. cis-3-Chloroallyl aldehyde + H2O <=> cis-3-Chloroacrylic acid + 2 H+ (R05238, EC 1.2.1.3). Catalysed by aldehyde dehydrogenase (NAD+): TM1040_0074, TM1040_0096, TM1040_0847, TM1040_3321.
* cis-3-Chloroallyl aldehyde <=> cis-3-Chloro-2-propene-1-ol. cis-3-Chloro-2-propene-1-ol + NAD+ <=> cis-3-Chloroallyl aldehyde + NADH + H+ (R05234, EC 1.1.1.1). Catalysed by S-(hydroxymethyl)glutathione dehydrogenase / alcohol dehydrogenase: TM1040_0536, TM1040_3672; alcohol dehydrogenase, propanol-preferring: TM1040_0040.
* Chloroacetic acid <=> Chloroacetaldehyde. Chloroacetaldehyde + NAD+ + H2O <=> Chloroacetic acid + NADH + H+ (R05286, EC 1.2.1.3). Catalysed by aldehyde dehydrogenase (NAD+): TM1040_0074, TM1040_0096, TM1040_0847, TM1040_3321.
* Chloroacetic acid <=> Glycolate. Chloroacetic acid + H2O <=> Glycolate + Hydrochloric acid (R05287, EC 3.8.1.2). Catalysed by 2-haloacid dehalogenase: TM1040_3570.
* Cobalt-precorrin 3 <=> Cobalt-precorrin 4. Cobalt-precorrin 3 + S-Adenosyl-L-methionine <=> Cobalt-precorrin 4 + S-Adenosyl-L-homocysteine (R05809, EC 2.1.1.131). Catalysed by precorrin-3B C17-methyltransferase / cobalt-factor III methyltransferase: TM1040_2214.
* L-Allothreonine <=> Glycine. L-Allothreonine <=> Glycine + Acetaldehyde (R06171, EC 4.1.2.48). Catalysed by threonine aldolase: TM1040_0162.
* 1D-chiro-Inositol <=> 1-Keto-D-chiro-inositol. 1D-chiro-Inositol + NAD+ <=> 1-Keto-D-chiro-inositol + NADH + H+ (R09951, EC 1.1.1.369). Catalysed by myo-inositol 2-dehydrogenase / D-chiro-inositol 1-dehydrogenase: TM1040_3352.
* Linamarin <=> Acetone cyanohydrin. Linamarin + H2O <=> Acetone cyanohydrin + beta-D-Glucose (R10040, EC 3.2.1.21). Catalysed by beta-glucosidase: TM1040_3309.
* 2-Dehydro-3-deoxy-L-fuconate <=> 2,4-Diketo-3-deoxy-L-fuconate. 2-Dehydro-3-deoxy-L-fuconate + NAD+ <=> 2,4-Diketo-3-deoxy-L-fuconate + NADH + H+ (R10690, EC 1.1.1.434). Catalysed by 2-dehydro-3-deoxy-L-fuconate 4-dehydrogenase: TM1040_3393.
* (S)-2-Aminobutanoate <=> 2-Oxobutanoate. (S)-2-Aminobutanoate + 2-Oxoglutarate <=> 2-Oxobutanoate + L-Glutamate (R10991, EC 2.6.1.42). Catalysed by branched-chain amino acid aminotransferase: TM1040_2926, aminotransferase.
* (S)-2-Aminobutanoate <=> gamma-L-Glutamyl-L-2-aminobutyrate. ATP + L-Glutamate + (S)-2-Aminobutanoate <=> ADP + Orthophosphate + gamma-L-Glutamyl-L-2-aminobutyrate (R10993, EC 6.3.2.2). Catalysed by glutamate---cysteine ligase: TM1040_3076.
* gamma-L-Glutamyl-L-2-aminobutyrate <=> Ophthalmate. ATP + gamma-L-Glutamyl-L-2-aminobutyrate + Glycine <=> ADP + Orthophosphate + Ophthalmate (R10994, EC 6.3.2.3). Catalysed by glutathione synthase: TM1040_0450.
* H. pylori KDO2-lipid IVA <=> Stearoyl-KDO2-lipid IVA. Octadecanoyl-[acyl-carrier protein] + H. pylori KDO2-lipid IVA <=> Stearoyl-KDO2-lipid IVA + Acyl-carrier protein (R12193, EC 2.3.1.-). Catalysed by Kdo2-lipid IVA lauroyltransferase/acyltransferase: TM1040_1008.
* Acyl-[acyl-carrier protein] <=> Acyl phosphate. Acyl-[acyl-carrier protein] + Orthophosphate <=> Acyl phosphate + Acyl-carrier protein (R12240, EC 2.3.1.274). Catalysed by phosphate acyltransferase: TM1040_0915.
* Daidzin <=> Daidzein. Daidzin + H2O <=> Daidzein + beta-D-Glucose (R13051, EC 3.2.1.21). Catalysed by beta-glucosidase: TM1040_3309.
* Acyl-[acyl-carrier protein] + Malonyl-[acyl-carrier protein] <=> 3-Oxoacyl-[acyl-carrier protein] + CO2 + Acyl-carrier protein (R02768, EC 2.3.1.179, 2.3.1.41). Catalysed by 3-oxoacyl-[acyl-carrier-protein] synthase I: TM1040_0181; 3-oxoacyl-[acyl-carrier-protein] synthase II: TM1040_1054.

## Other genes on the map
* ccoN (TM1040_2545): cytochrome c oxidase; cbb3-type; subunit I [K00404; EC 7.1.1.9]
* ccoO (TM1040_2544): cytochrome c oxidase; cbb3-type; subunit II [K00405]
* ccoP (TM1040_2542): cytochrome c oxidase; cbb3-type; subunit III [K00406]
* ccoQ (TM1040_2543): cytochrome c oxidase; cbb3-type; subunit IV [K00407]
* TM1040_2814: Ubiquinol-cytochrome c reductase iron-sulfur subunit [K00411; EC 7.1.1.8]
* TM1040_2813: cytochrome b/b6-like protein [K00412]
* TM1040_2812: cytochrome c1 [K00413]
* TM1040_2594: ATP synthase F0 A subunit [K02108]
* TM1040_2591: H+-transporting two-sector ATPase B/B' subunit [K02109]
* TM1040_2592: H+-transporting two-sector ATPase B/B' subunit [K02109]
* TM1040_2593: H+-transporting two-sector ATPase C subunit [K02110]
* TM1040_2088: ATP synthase F1 alpha subunit [K02111; EC 7.1.2.2, 7.2.2.1]
* TM1040_2086: ATP synthase F1 beta subunit [K02112; EC 7.1.2.2, 7.2.2.1]
* TM1040_2089: ATP synthase F1 delta subunit [K02113]
* TM1040_2085: ATP synthase F1 epsilon subunit [K02114]
* TM1040_2087: ATP synthase F1 gamma subunit [K02115]
* TM1040_2333: cytochrome c oxidase assembly protein CtaG/Cox11 [K02258]
* TM1040_2291: Cytochrome-c oxidase [K02274; EC 7.1.1.9]
* TM1040_2336: cytochrome c oxidase subunit II [K02275; EC 7.1.1.9]
* TM1040_2332: cytochrome c oxidase subunit III [K02276; EC 7.1.1.9]
* TM1040_2286: cytochrome c oxidase subunit III [K02299]
* TM1040_2287: cytochrome C oxidase subunit IV [K02300]
* TM1040_2017: Peptidoglycan glycosyltransferase [K03587; EC 3.4.16.4]
* TM1040_2824: Monofunctional biosynthetic peptidoglycan transglycosylase [K03814; EC 2.4.99.28]
* TM1040_0867: Penicillin-binding protein 1A [K05366; EC 2.4.99.28, 3.4.16.4]
* TM1040_2772: Penicillin-binding protein 1C [K05367; EC 2.4.99.28]
* TM1040_0470: peptidoglycan glycosyltransferase [K05515; EC 3.4.16.4]
* TM1040_2536: Serine-type D-Ala-D-Ala carboxypeptidase [K07258; EC 3.4.16.4]
* TM1040_3590: Serine-type D-Ala-D-Ala carboxypeptidase [K07258; EC 3.4.16.4]
* TM1040_2259: D-alanyl-D-alanine carboxypeptidase/D-alanyl-D-alanine-endopeptidase [K07259; EC 3.4.16.4, 3.4.21.-]
* TM1040_0404: cytochrome c class I [K08738]
* TM1040_2553: cytochrome c class I [K08738]
* TM1040_3443: cytochrome c class I [K08738]
* TM1040_3172: ASPIC/UnbV [K21162]
* TM1040_3362: Alkanesulfonate monooxygenase [K26058; EC 1.14.14.181]

Name of this pathway: Metabolic pathways - Ruegeria sp. TM1040
KEGG pathway sit01100

## Modules complete in this genome
* Valine/isoleucine biosynthesis, pyruvate => valine / 2-oxobutanoate => isoleucine (M00019)
* Serine biosynthesis, glycerate-3P => serine (M00020)
* Cysteine biosynthesis, serine => cysteine (M00021)
* Shikimate pathway, phosphoenolpyruvate + erythrose-4P => chorismate (M00022)
* Tryptophan biosynthesis, chorismate => tryptophan (M00023)
* C10-C20 isoprenoid biosynthesis, bacteria (M00364)
* Ornithine biosynthesis, glutamate => ornithine (M00028)
* Pyrimidine degradation, uracil => beta-alanine, thymine => 3-aminoisobutanoate (M00046)
* De novo purine biosynthesis, PRPP + glutamine => IMP (M00048)
* Adenine ribonucleotide biosynthesis, IMP => ADP,ATP (M00049)
* Guanine ribonucleotide biosynthesis, IMP => GDP,GTP (M00050)
* Pyrimidine ribonucleotide biosynthesis, UMP => UDP/UTP,CDP/CTP (M00052)
* Cytochrome c oxidase, cbb3-type (M00156)
* Polyamine biosynthesis, arginine => ornithine => putrescine (M00134)
* Ectoine biosynthesis, aspartate => ectoine (M00033)
* Deoxyribonucleotide biosynthesis, ADP/GDP/CDP/UDP => dATP/dGTP/dCTP/dUTP (M00053)
* Leucine degradation, leucine => acetoacetate + acetyl-CoA (M00036)
* beta-Oxidation, acyl-CoA synthesis (M00086)
* Glucuronate degradation, glucuronate => pyruvate + glyceraldehyde-3P (M00061)
* C1-unit interconversion, prokaryotes (M00140)
* Histidine degradation, histidine => N-formiminoglutamate => glutamate (M00045)
* NADH:quinone oxidoreductase, prokaryotes (M00144)
* Succinate dehydrogenase, prokaryotes (M00149)
* Citrate cycle, first carbon oxidation, oxaloacetate => 2-oxoglutarate (M00010)
* Citrate cycle, second carbon oxidation, 2-oxoglutarate => oxaloacetate (M00011)
* Glycolysis, core module involving three-carbon compounds (M00002)
* Gluconeogenesis, oxaloacetate => fructose-6P (M00003)
* PRPP biosynthesis, ribose-5P => PRPP (M00005)
* NAD biosynthesis, aspartate => quinolinate => NAD (M00115)
* Glutathione biosynthesis, glutamate => glutathione (M00118)
* Pentose phosphate pathway, non-oxidative phase, fructose-6P => ribose-5P (M00007)
* Entner-Doudoroff pathway, glucose-6P => glyceraldehyde-3P + pyruvate (M00008)
* Citrate cycle (TCA cycle, Krebs cycle) (M00009)
* Proline biosynthesis, glutamate => proline (M00015)
* Lysine biosynthesis, succinyl-DAP pathway, aspartate => lysine (M00016)
* Coenzyme A biosynthesis, pantothenate => CoA (M00120)
* Ethylmalonyl pathway (M00373)
* Cobalamin biosynthesis, cobyrinate a,c-diamide => cobalamin (M00122)
* C5 isoprenoid biosynthesis, non-mevalonate pathway (M00096)
* Propanoyl-CoA metabolism, propanoyl-CoA => succinyl-CoA (M00741)
* Cytochrome bc1 complex respiratory unit (M00151)
* Cytochrome c oxidase, prokaryotes (M00155)
* UDP-Glc biosynthesis, Glc => UDP-Glc (M00549)
* Galactonate degradation, De Ley-Doudoroff pathway, galactonate => glycerate-3P (M00552)
* Betaine biosynthesis, choline => betaine (M00555)
* Glycine cleavage system (M00621)
* Cytochrome o ubiquinol oxidase (M00417)
* Isoleucine biosynthesis, threonine => 2-oxobutanoate => isoleucine (M00570)
* F-type ATPase, prokaryotes and chloroplasts (M00157)
* Leucine biosynthesis, 2-oxoisovalerate => 2-oxoisocaproate (M00432)
* Fatty acid biosynthesis, initiation (M00082)
* Fatty acid biosynthesis, elongation (M00083)
* Pyruvate oxidation, pyruvate => acetyl-CoA (M00307)
* beta-Oxidation (M00087)
* Phosphatidylcholine (PC) biosynthesis, PE => PC (M00091)
* Phosphatidylethanolamine (PE) biosynthesis, PA => PS => PE (M00093)
* CAM (Crassulacean acid metabolism), light (M00169)
* Arginine biosynthesis, ornithine => arginine (M00844)
* dTDP-L-Rha biosynthesis, Glc-1P => dTDP-L-Rha (M00793)
* Lipoic acid biosynthesis, plants and bacteria, octanoyl-ACP => dihydrolipoyl-E2/H (M00881)
* Molybdenum cofactor biosynthesis, GTP => molybdenum cofactor (M00880)
* Pyrimidine deoxyribonucleotide biosynthesis, UDP => dTTP (M00938)
* Proline degradation, proline => glutamate (M00970)
* Guanine ribonucleotide degradation, GMP => Urate (M00959)
* Cobalamin biosynthesis, aerobic, uroporphyrinogen III => precorrin 2 => cobyrinate a,c-diamide (M00925)
* UDP-GlcNAc biosynthesis, prokaryotes, Fru-6P => UDP-GlcNAc (M00909)
* Adenine ribonucleotide degradation, AMP => Urate (M00958)
* Ectoine degradation, ectoine => aspartate (M00919)
* UDP-MurNAc biosynthesis, Fru-6P => UDP-MurNAc (M00995)
* GDP-L-Fuc biosynthesis, GDP-Man => GDP-L-Fuc (M01016)
* PreQ1 biosynthesis, GTP => 7-Aminomethyl-7-deazaguanine (M00988)
* UDP-GlcA/GalA biosynthesis, UDP-Glc => UDP-GlcA => UDP-GalA (M00999)
* Sulfoquinovose degradation, sulfoquinovose => glucose (M01051)
* GDP-Man biosynthesis, Fru-6P => GDP-Man (M01000)
* GDP-D-Rha biosynthesis, GDP-Man => GDP-D-Rha (M01018)

## Related pathways
* Glycolysis / Gluconeogenesis; Citrate cycle (TCA cycle); Pentose phosphate pathway; Pentose and glucuronate interconversions; Fructose and mannose metabolism; Galactose metabolism; Ascorbate and aldarate metabolism; Fatty acid biosynthesis; Fatty acid degradation; Mycolic acid biosynthesis; Secondary bile acid biosynthesis; Ubiquinone and other terpenoid-quinone biosynthesis; Oxidative phosphorylation; Arginine biosynthesis; Purine metabolism; Pyrimidine metabolism; Alanine, aspartate and glutamate metabolism; Glycine, serine and threonine metabolism; Monobactam biosynthesis; Cysteine and methionine metabolism; Valine, leucine and isoleucine degradation; Valine, leucine and isoleucine biosynthesis; Lysine biosynthesis; Lysine degradation; Arginine and proline metabolism; Carbapenem biosynthesis; Histidine metabolism; Tyrosine metabolism; Phenylalanine metabolism; Chlorocyclohexane and chlorobenzene degradation; Benzoate degradation; Tryptophan metabolism; Phenylalanine, tyrosine and tryptophan biosynthesis; Novobiocin biosynthesis; Phenazine biosynthesis; beta-Alanine metabolism; Taurine and hypotaurine metabolism; Phosphonate and phosphinate metabolism; Selenocompound metabolism; Cyanoamino acid metabolism; D-Amino acid metabolism; Glutathione metabolism; Starch and sucrose metabolism; Other glycan degradation; Amino sugar and nucleotide sugar metabolism; Streptomycin biosynthesis; Polyketide sugar unit biosynthesis; Acarbose and validamycin biosynthesis; Lipopolysaccharide biosynthesis; O-Antigen nucleotide sugar biosynthesis; Exopolysaccharide biosynthesis; Peptidoglycan biosynthesis; Teichoic acid biosynthesis; Glycerolipid metabolism; Inositol phosphate metabolism; Glycerophospholipid metabolism; Sphingolipid metabolism; Pyruvate metabolism; Dioxin degradation; Xylene degradation; Chloroalkane and chloroalkene degradation; Naphthalene degradation; Aminobenzoate degradation; Glyoxylate and dicarboxylate metabolism; Nitrotoluene degradation; Propanoate metabolism; Styrene degradation; Butanoate metabolism; C5-Branched dibasic acid metabolism; One carbon pool by folate; Methane metabolism; Carbon fixation by Calvin cycle; Other carbon fixation pathways; Thiamine metabolism; Riboflavin metabolism; Vitamin B6 metabolism; Nicotinate and nicotinamide metabolism; Pantothenate and CoA biosynthesis; Biotin metabolism; Lipoic acid metabolism; Folate biosynthesis; Porphyrin metabolism; Terpenoid backbone biosynthesis; Limonene degradation; Carotenoid biosynthesis; Pinene, camphor and geraniol degradation; Nitrogen metabolism; Sulfur metabolism; Caprolactam degradation; Degradation of flavonoids; Biosynthesis of various plant secondary metabolites; Biosynthesis of unsaturated fatty acids
